A KEGG organism pathway
Organism: Novosphingobium sp. THN1 (Prokaryotes > Bacteria > Alphaproteobacteria > Novosphingobium)
Projected from a reference pathway through KEGG orthologs, so not all of it need apply to this organism.
Only part of this genome's gene assignments is listed here.

## Reactions
- L-Tyrosine => L-Tyrosyl-tRNA(Tyr). ATP + L-Tyrosine + tRNA(Tyr) <=> AMP + Diphosphate + L-Tyrosyl-tRNA(Tyr) (R02918, EC 6.1.1.1). Catalysed by tyrosyl-tRNA synthetase: C7W88_13855.
- L-Alanine => L-Alanyl-tRNA. ATP + L-Alanine + tRNA(Ala) <=> AMP + Diphosphate + L-Alanyl-tRNA (R03038, EC 6.1.1.7). Catalysed by alanyl-tRNA synthetase: C7W88_08995.
- L-Arginine => L-Arginyl-tRNA(Arg). ATP + L-Arginine + tRNA(Arg) <=> AMP + Diphosphate + L-Arginyl-tRNA(Arg) (R03646, EC 6.1.1.19). Catalysed by arginyl-tRNA synthetase: C7W88_09550.
- L-Asparaginyl-tRNA(Asn) => L-Aspartyl-tRNA(Asn). L-Asparaginyl-tRNA(Asn) + L-Glutamate + Orthophosphate + ADP <=> L-Aspartyl-tRNA(Asn) + L-Glutamine + ATP + H2O (R04212, EC 6.3.5.6). Catalysed by aspartyl-tRNA(Asn)/glutamyl-tRNA(Gln) amidotransferase subunit B: gatB (C7W88_07865); aspartyl-tRNA(Asn)/glutamyl-tRNA(Gln) amidotransferase subunit C: C7W88_07850.
- L-Cysteine => L-Cysteinyl-tRNA(Cys). ATP + L-Cysteine + tRNA(Cys) <=> AMP + Diphosphate + L-Cysteinyl-tRNA(Cys) (R03650, EC 6.1.1.16). Catalysed by cysteinyl-tRNA synthetase: C7W88_14895.
- Glutaminyl-tRNA => L-Glutamyl-tRNA(Gln). Glutaminyl-tRNA + L-Glutamate + Orthophosphate + ADP <=> L-Glutamyl-tRNA(Gln) + L-Glutamine + ATP + H2O (R03905, EC 6.3.5.7). Catalysed by aspartyl-tRNA(Asn)/glutamyl-tRNA(Gln) amidotransferase subunit B: gatB; aspartyl-tRNA(Asn)/glutamyl-tRNA(Gln) amidotransferase subunit C: C7W88_07850.
- Glycine => Glycyl-tRNA(Gly). ATP + Glycine + tRNA(Gly) <=> AMP + Diphosphate + Glycyl-tRNA(Gly) (R03654, EC 6.1.1.14). Catalysed by glycyl-tRNA synthetase alpha chain: C7W88_13915.
- L-Histidine => L-Histidyl-tRNA(His). ATP + L-Histidine + tRNA(His) <=> AMP + Diphosphate + L-Histidyl-tRNA(His) (R03655, EC 6.1.1.21). Catalysed by histidyl-tRNA synthetase: C7W88_06705.
- L-Leucine => L-Leucyl-tRNA. ATP + L-Leucine + tRNA(Leu) <=> AMP + Diphosphate + L-Leucyl-tRNA (R03657, EC 6.1.1.4). Catalysed by leucyl-tRNA synthetase: C7W88_22290.
- L-Lysine => L-Lysyl-tRNA. ATP + L-Lysine + tRNA(Lys) <=> AMP + Diphosphate + L-Lysyl-tRNA (R03658, EC 6.1.1.6). Catalysed by lysyl-tRNA synthetase, class I: C7W88_14780.
- L-Methionine => L-Methionyl-tRNA. ATP + L-Methionine + tRNA(Met) <=> AMP + Diphosphate + L-Methionyl-tRNA (R03659, EC 6.1.1.10). Catalysed by methionyl-tRNA synthetase: C7W88_13330.
- L-Methionyl-tRNA + 10-Formyltetrahydrofolate <=> Tetrahydrofolate + N-Formylmethionyl-tRNA (R03940, EC 2.1.2.9). Catalysed by methionyl-tRNA formyltransferase: C7W88_07520.
- L-Phenylalanine => L-Phenylalanyl-tRNA(Phe). ATP + L-Phenylalanine + tRNA(Phe) <=> AMP + Diphosphate + L-Phenylalanyl-tRNA(Phe) (R03660, EC 6.1.1.20). Catalysed by phenylalanyl-tRNA synthetase alpha chain: C7W88_07065; phenylalanyl-tRNA synthetase beta chain: C7W88_07060.
- L-Proline => L-Prolyl-tRNA(Pro). ATP + L-Proline + tRNA(Pro) <=> AMP + Diphosphate + L-Prolyl-tRNA(Pro) (R03661, EC 6.1.1.15). Catalysed by prolyl-tRNA synthetase: C7W88_13255.
- L-Threonine => L-Threonyl-tRNA(Thr). ATP + L-Threonine + tRNA(Thr) <=> AMP + Diphosphate + L-Threonyl-tRNA(Thr) (R03663, EC 6.1.1.3). Catalysed by threonyl-tRNA synthetase: C7W88_05075.
- L-Tryptophan => L-Tryptophanyl-tRNA(Trp). ATP + L-Tryptophan + tRNA(Trp) <=> AMP + Diphosphate + L-Tryptophanyl-tRNA(Trp) (R03664, EC 6.1.1.2). Catalysed by tryptophanyl-tRNA synthetase: trpS (C7W88_07315).
- L-Aspartate => L-Aspartyl-tRNA(Asp). tRNA(Asp) + L-Aspartate + ATP <=> L-Aspartyl-tRNA(Asp) + Diphosphate + AMP (R05577, EC 6.1.1.12). Catalysed by aspartyl-tRNA synthetase: C7W88_09315.
- L-Glutamate => L-Glutamyl-tRNA(Glu). tRNA(Glu) + L-Glutamate + ATP <=> L-Glutamyl-tRNA(Glu) + Diphosphate + AMP (R05578, EC 6.1.1.17). Catalysed by glutamyl-tRNA synthetase: C7W88_13470.

## Other genes on the map
- C7W88_01670: tRNA-Gln [K14223]
- C7W88_10385: tRNA-His [K14226]
- C7W88_07125: tRNA-Ile [K14227]
- C7W88_08345: tRNA-Trp [K14235]
- C7W88_10270: tRNA-Tyr [K14236]

Name of this pathway: Aminoacyl-tRNA biosynthesis - Novosphingobium sp. THN1
KEGG pathway not00970
Class: Genetic Information Processing > Translation
